One subsystem of Path2Models BMID000000140402, a genome-scale metabolic model of Clostridium sticklandii (strain ATCC 12662 / DSM 519 / JCM 1433 / NCIB 10654): 22 reactions and 41 genes.
The model assigns no subsystems; reactions are grouped by the KEGG pathway of their KEGG reaction, so a group may be only a fragment of its pathway. Arrows are two-way because the pipeline did not curate directions.

1. (S)-malate hydro-lyase (fumarate-forming), EC 4.2.1.2
   H2O + fumarate(2-) <-> (S)-malate  (intracellular)
   Genes: CLOST_1067 or CLOST_1068 or MetaCyc_GJE9_1113_MONOMER or MetaCyc_GJE9_1114_MONOMER

2. (S)-malate:NAD+ oxidoreductase, EC 1.1.1.299, 1.1.1.37, 1.1.1.38
   H(+) + NADH(2-) + oxaloacetate <-> NAD(+) + (S)-malate  (intracellular)

3. enzyme N6-(dihydrolipoyl)lysine:NAD+ oxidoreductase, EC 1.8.1.4
   H(+) + NADH(2-) + Enzyme N6-(lipoyl)lysine <-> dihydrolipoylprotein + NAD(+)  (intracellular)
   Genes: CLOST_1166 or CLOST_0490 or CLOST_0491 or CLOST_0492 or CLOST_0493 or CLOST_1156 or CLOST_1157 or CLOST_1159 or CLOST_1471 or CLOST_1472 or CLOST_1473 or CLOST_1474 or CLOST_0753 or CLOST_0754 or CLOST_0755 or CLOST_0756

4. succinyl-CoA:enzyme N6-(dihydrolipoyl)lysine S-succinyltransferase, EC 2.3.1.61
   dihydrolipoylprotein + succinyl-CoA(5-) <-> CoA + [Dihydrolipoyllysine-residue succinyltransferase] S-succinyldihydrolipoyllysine  (intracellular)
   Genes: CLOST_0490 or CLOST_0491 or CLOST_0492 or CLOST_0493 or CLOST_1156 or CLOST_1157 or CLOST_1159 or CLOST_1166 or CLOST_1471 or CLOST_1472 or CLOST_1473 or CLOST_1474

5. R03316, EC 1.2.4.2
   [Dihydrolipoyllysine-residue succinyltransferase] S-succinyldihydrolipoyllysine + Thiamine diphosphate <-> 3-Carboxy-1-hydroxypropyl-ThPP + Enzyme N6-(lipoyl)lysine  (intracellular)
   Genes: CLOST_0490 or CLOST_0491 or CLOST_0492 or CLOST_0493 or CLOST_1156 or CLOST_1157 or CLOST_1159 or CLOST_1166 or CLOST_1471 or CLOST_1472 or CLOST_1473 or CLOST_1474

6. R00621, EC 1.2.4.2
   2 H(+) + 2-oxoglutarate + Thiamine diphosphate <-> CO(2) + 3-Carboxy-1-hydroxypropyl-ThPP  (intracellular)
   Genes: CLOST_0490 or CLOST_0491 or CLOST_0492 or CLOST_0493 or CLOST_1156 or CLOST_1157 or CLOST_1159 or CLOST_1166 or CLOST_1471 or CLOST_1472 or CLOST_1473 or CLOST_1474

7. ATP:oxaloacetate carboxy-lyase (transphosphorylating;phosphoenolpyruvate-forming), EC 4.1.1.49
   CO(2) + ADP + phosphoenolpyruvate <-> ATP + oxaloacetate  (intracellular)
   Genes: CLOST_0876

8. acetyl-CoA:oxaloacetate C-acetyltransferase (thioester-hydrolysing), EC 2.3.3.1, 2.3.3.3, 4.1.3.7
   H2O + acetyl-CoA(4-) + oxaloacetate <-> H(+) + CoA + citrate  (intracellular)
   Genes: CLOST_1244 or MetaCyc_GJE9_1292_MONOMER

9. citrate hydro-lyase (cis-aconitate-forming), EC 4.2.1.3, 4.2.1.4
   H2O + cis-aconitate(3-) <-> citrate  (intracellular)
   Genes: CLOST_2277 or MetaCyc_GJE9_428_MONOMER

10. acetyl-CoA:oxaloacetate C-acetyltransferase [(pro-S)-carboxymethyl-forming, ADP-phosphorylating], EC 2.3.3.8, 4.1.3.6
   CoA + citrate + ATP <-> acetyl-CoA(4-) + oxaloacetate + ADP + phosphate  (intracellular)
   Genes: CLOST_1244

11. pyruvate:ferredoxin 2-oxidoreductase (CoA-acetylating), EC 1.2.7.-, 1.2.7.1
   H(+) + CO(2) + reduced ferredoxin + acetyl-CoA(4-) <-> CoA + oxidized ferredoxin + pyruvate  (intracellular)
   Genes: CLOST_0753 or CLOST_0754 or CLOST_0755 or CLOST_0756 or CLOST_1913 or CLOST_1166 or CLOST_2391 or MetaCyc_GJE9_214_MONOMER or MetaCyc_GJE9_798_MONOMER or MetaCyc_GJE9_1207_MONOMER or MetaCyc_GJE9_1984_MONOMER or MetaCyc_GJE9_535_MONOMER or MetaCyc_GJE9_797_MONOMER or MetaCyc_GJE9_799_MONOMER

12. 2-oxoglutarate:ferredoxin oxidoreductase (decarboxylating), EC 1.2.7.3
   2 H(+) + CO(2) + 2 reduced ferredoxin + succinyl-CoA(5-) <-> CoA + 2 oxidized ferredoxin + 2-oxoglutarate  (intracellular)
   Genes: CLOST_0490 or CLOST_0491 or CLOST_0492 or CLOST_0493 or CLOST_1156 or CLOST_1157 or CLOST_1159 or CLOST_1471 or CLOST_1472 or CLOST_1473 or CLOST_1474 or CLOST_1166

13. Isocitrate:NAD+ oxidoreductase (decarboxylating), EC 1.1.1.286, 1.1.1.41
   NAD(+) + isocitrate(3-) <-> NADH(2-) + CO(2) + 2-oxoglutarate  (intracellular)
   Genes: CLOST_1243

14. oxalosuccinate carboxy-lyase (2-oxoglutarate-forming), EC 1.1.1.41, 1.1.1.42, 4.1.1.-
   H(+) + oxalatosuccinate(3-) <-> CO(2) + 2-oxoglutarate  (intracellular)
   Genes: CLOST_1243 or MetaCyc_GJE9_1291_MONOMER

15. pyruvate:thiamin diphosphate acetaldehydetransferase (decarboxylating), EC 1.2.4.1, 2.2.1.6, 4.1.1.1
   H(+) + H(+) + pyruvate + Thiamine diphosphate <-> CO(2) + 2-Hydroxyethyl-ThPP  (intracellular)
   Genes: CLOST_1423 or CLOST_1166 or CLOST_0753 or CLOST_0754 or CLOST_0755 or CLOST_0756

16. R03270, EC 1.2.4.1
   H(+) + [Dihydrolipoyllysine-residue acetyltransferase] S-acetyldihydrolipoyllysine + Thiamine diphosphate <-> 2-Hydroxyethyl-ThPP + Enzyme N6-(lipoyl)lysine  (intracellular)
   Genes: CLOST_1166 or CLOST_0753 or CLOST_0754 or CLOST_0755 or CLOST_0756

17. GTP:oxaloacetate carboxy-lyase (adding GTP;phosphoenolpyruvate-forming), EC 4.1.1.32
   H(+) + oxaloacetate + GTP <-> CO(2) + GDP(2-) + phosphoenolpyruvate  (intracellular)
   Genes: CLOST_0876

18. ITP:oxaloacetate carboxy-lyase (adding ITP; phosphoenolpyruvate-forming), EC 4.1.1.32, 4.1.1.49
   H(+) + CO(2) + phosphoenolpyruvate + IDP <-> ITP(3-) + oxaloacetate  (intracellular)
   Genes: CLOST_0876

19. Pyruvate:carbon-dioxide ligase (ADP-forming), EC 6.4.1.1
   pyruvate + ATP + bicarbonate <-> H(+) + oxaloacetate + ADP + phosphate  (intracellular)
   Genes: CLOST_0021 or CLOST_0945 or CLOST_1475 or MetaCyc_GJE9_23_MONOMER

20. acetyl-CoA:enzyme N6-(dihydrolipoyl)lysine S-acetyltransferase, EC 2.3.1.12
   dihydrolipoylprotein + acetyl-CoA(4-) <-> CoA + [Dihydrolipoyllysine-residue acetyltransferase] S-acetyldihydrolipoyllysine  (intracellular)
   Genes: CLOST_1166 or CLOST_0753 or CLOST_0754 or CLOST_0755 or CLOST_0756

21. isocitrate hydro-lyase (cis-aconitate-forming), EC 4.2.1.3
   H2O + cis-aconitate(3-) <-> isocitrate(3-)  (intracellular)
   Genes: CLOST_2277

22. Isocitrate:NADP+ oxidoreductase, EC 1.1.1.42
   H(+) + oxalatosuccinate(3-) + NADPH <-> NADP(+) + isocitrate(3-)  (intracellular)
   Genes: CLOST_1243

Subsystem: Citrate cycle (TCA cycle)